AGORA2 Escherichia coli 2871950: Fatty acid biosynthesis
Organism: Escherichia coli 2871950
3 reactions and 2 genes.

1. 3-Hydroxy-OPC4-CoA :NAD+ Oxidoreductase (HOPC4OR)
   3-Hydroxy-OPC4-CoA + Nicotinamide adenine dinucleotide <=> 3-Oxo-OPC4-CoA + proton + Nicotinamide adenine dinucleotide - reduced  (cytosol)
   Genes: EC2871950_RS13430 or EC2871950_RS21925

2. 3-Hydroxy-OPC6-CoA:NAD+ Oxidoreductase (HOPC6OR)
   3-Hydroxy-OPC6-CoA + Nicotinamide adenine dinucleotide <=> 3-Oxo-OPC6-CoA + proton + Nicotinamide adenine dinucleotide - reduced  (cytosol)
   Genes: EC2871950_RS21925 or EC2871950_RS13430

3. 3-Hydroxy-OPC8-CoA:NAD+ Oxidoreductase (HOPC8OR)
   3-Hydroxy-OPC8-CoA + Nicotinamide adenine dinucleotide <=> 3-Oxo-OPC8-CoA + proton + Nicotinamide adenine dinucleotide - reduced  (cytosol)
   Genes: EC2871950_RS13430 or EC2871950_RS21925